One subsystem of AGORA2 Streptococcus pneumoniae GA47562, a genome-scale metabolic model of Streptococcus pneumoniae GA47562, version 2.01: 51 reactions and 19 genes.

1. CDP-glycerol polyglycerophosphate glycerophosphotransferase
   N-Acetyl-beta-D-mannosaminyl-1,4-N-acetyl-D- glucosaminyldiphosphoundecaprenol + 45 CDPglycerol ⇌ 45 CMP + 45 H+ + Prenol-45n teichoic acid  (cytosol)

2. D-alanine-polyphosphoribitol ligase
   45 D-alanine + 45 ATP + Prenol-45n teichoic acid → 45 AMP + 45 H2O + 45 Diphosphate + Prenol-45n teichoic acid-alanine substituted  (cytosol)
   Genes: CN18_RS13240 and CN18_RS13235 and CN18_RS13230 and CN18_RS13225

3. Teichoic acid D-alanine substituted export
   Peptidoglycan polymer (n-1 subunits) + Prenol-45n teichoic acid-alanine substituted ⇌ glycerol teichoic acid (n=45), linked, D-ala substituted + Undecaprenyl phosphate  (cytosol)

4. UDP-N-acetylglucosamine:undecaprenylphosphate N-acetylglucosamine -1-phosphate transferase, EC 2.7.8.33
   UDP-N-acetyl-alpha-D-glucosamine(2-) + Undecaprenyl phosphate → UMP + Undecaprenyl diphospho N-acetyl-glucosamine  (cytosol)

5. Minor teichoic acid synthesis (n=30)
   H2O + 30 UDP-N-acetyl-D-galactosamine(2-) + 30 UDPglucose ⇌ minor teichoic acid (acetylgalactosamine glucose phosphate, n=30) + 30 UDP + 30 UMP  (cytosol)

6. phospho-N-acetylmuramoyl-pentapeptide-transferase (gamma-glutamate), EC 2.7.8.13
   UDP-N-acetylmuramoyl-L-alanyl-gamma-D-glutamyl-L-lysyl-D-alanyl-D-alanine + Undecaprenyl phosphate → Undecaprenyl-diphospho-N-acetylmuramoyl-L-alanyl-gamma-D-glutamyl-L-lysyl-D-alanyl-D-alanine + UMP  (cytosol)
   Genes: CN18_RS04615

7. UDP-N-acetylglucosamine-N-acetylmuramyl-(pentapeptide)pyrophosphoryl-undecaprenol N-acetylglucosamine transferase, EC 2.4.1.227
   Undecaprenyl-diphospho-N-acetylmuramoyl-L-alanyl-gamma-D-glutamyl-L-lysyl-D-alanyl-D-alanine + UDP-N-acetyl-alpha-D-glucosamine(2-) → H+ + Undecaprenyl-diphospho-N-acetylmuramoyl-(N-acetylglucosamine)-L-alanyl-gamma-D-glutamyl-L-lysyl-D-alanyl-D-alanine + UDP  (cytosol)
   Genes: CN18_RS07310

8. glutamine synthetase (uaaGgla), EC 6.3.1.2
   ATP + Ammonium + Undecaprenyl-diphospho-N-acetylmuramoyl-(N-acetylglucosamine)-L-alanyl-gamma-D-glutamyl-L-lysyl-D-alanyl-D-alanine → ADP + H+ + phosphate + Undecaprenyl-diphospho-N-acetylmuramoyl-(N-acetylglucosamine)-L-alanyl-D-isoglutaminyl-L-lysyl-D-alanyl-D-alanine  (cytosol)
   Genes: CN18_RS05270

9. phospho-N-acetylmuramoyl-pentapeptide-transferase (meso-2,6-diaminopimelate), EC 2.7.8.13
   Undecaprenyl phosphate + UDP-N-acetylmuramoyl-L-alanyl-D-glutamyl-meso-2,6-diaminopimeloyl-D-alanyl-D-alanine → Undecaprenyl-diphospho-N-acetylmuramoyl-L-alanyl-D-glutamyl-meso-2,6-diaminopimeloyl-D-alanyl-D-alanine + UMP  (cytosol)
   Genes: CN18_RS04615

10. UDP-N-acetylglucosamine-N-acetylmuramyl-(pentapeptide)pyrophosphoryl-undecaprenol N-acetylglucosamine transferase, EC 2.4.1.227
   UDP-N-acetyl-alpha-D-glucosamine(2-) + Undecaprenyl-diphospho-N-acetylmuramoyl-L-alanyl-D-glutamyl-meso-2,6-diaminopimeloyl-D-alanyl-D-alanine → H+ + Undecaprenyl-diphospho-N-acetylmuramoyl-(N-acetylglucosamine)-L-ala-D-glu-meso-2,6-diaminopimeloyl-D-ala-D-ala + UDP  (cytosol)
   Genes: CN18_RS07310

11. glutamine synthetase (uaagmda), EC 6.3.1.2
   ATP + Ammonium + Undecaprenyl-diphospho-N-acetylmuramoyl-(N-acetylglucosamine)-L-ala-D-glu-meso-2,6-diaminopimeloyl-D-ala-D-ala → ADP + H+ + phosphate + Undecaprenyl-diphospho-N-acetylmuramoyl-(N-acetylglucosamine)-L-alanyl-D-glutaminyl-meso-2,6-diaminopimeloyl-D-alanyl-D-alanine  (cytosol)
   Genes: CN18_RS05270

12. Peptidoglycan subunit synthesis
   Peptidoglycan polymer (n-1 subunits) + H+ + Undecaprenyl-diphospho-N-acetylmuramoyl-(N-acetylglucosamine)-L-ala-D-glu-meso-2,6-diaminopimeloyl-D-ala-D-ala → Peptidoglycan polymer (n subunits) + CO2 + Undecaprenyl diphosphate  (cytosol)
   Genes: CN18_RS04740 or CN18_RS12855 or CN18_RS12335

13. undecaprenyl-diphosphatase, EC 3.6.1.27
   H2O + Undecaprenyl diphosphate → H+ + phosphate + Undecaprenyl phosphate  (cytosol)
   Genes: CN18_RS05105

14. Teichoic acid glucose substituted export
   Peptidoglycan polymer (n-1 subunits) + Prenol-45n teichoic acid-glucose substituted ⇌ glycerol teichoic acid (n=45), linked, glucose substituted + Undecaprenyl phosphate  (cytosol)

15. Teichoic acid unsubstituted export
   Peptidoglycan polymer (n-1 subunits) + Prenol-45n teichoic acid ⇌ glycerol teichoic acid (n=45), linked, unsubstituted + Undecaprenyl phosphate  (cytosol)

16. Polyglycerol-phosphate alpha-glucosyltransferase
   Prenol-45n teichoic acid + 45 UDPglucose ⇌ 45 H+ + Prenol-45n teichoic acid-glucose substituted + 45 UDP  (cytosol)

17. glucosamine-1-phosphate N-acetyltransferase, EC 2.3.1.157
   Acetyl-CoA + D-Glucosamine 1-phosphate → N-Acetyl-D-glucosamine 1-phosphate + CoA + H+  (cytosol)
   Genes: 760841.3.1173_5_4.peg

18. glutamine synthetase (uaaAgld), EC 6.3.1.2
   ATP + Ammonium + Undecaprenyl-diphospho-N-acetylmuramoyl-(N-acetylglucosamine)-L-alanyl-D-glutamyl-L-lysyl-D-alanyl-D-alanine → ADP + H+ + phosphate + Undecaprenyl-diphospho-N-acetylmuramoyl-(N-acetylglucosamine)-L-alanyl-D-glutaminyl-L-lysyl-D-alanyl-D-alanine  (cytosol)
   Genes: CN18_RS05270

19. Hexadecanoyl(palmitoyl)-glycerol-3-phosphate O-acyltransferase
   Glycerol 3-phosphate + fa6coa,Iso-C16:0 CoA Isohexadecanoyl-CoA ⇌ 1-hexadecanoyl-sn-glycerol 3-phosphate + CoA  (cytosol)
   Genes: CN18_RS03220 and CN18_RS08005

20. isoheptadecanoyl-UDP-glucosyltransferase (monoglucosyl)
   1,2-Diisoheptadecanoyl-sn-glycerol + UDPglucose ⇌ H+ + Monoglucosyl-1,2 diisoheptadecanoylglycerol + UDP  (cytosol)

21. isoheptadecanoyl-UDP-glucosyltransferase (diglucosyl)
   Monoglucosyl-1,2 diisoheptadecanoylglycerol + UDPglucose ⇌ Diglucosyl-1,2 diisoheptadecanoylglycerol + H+ + UDP  (cytosol)

22. isoheptadecanoyl-lipoteichoic acid synthesis (n=24), linked, unsubstituted, EC 2.7.8.12
   24 CDPglycerol + Diglucosyl-1,2 diisoheptadecanoylglycerol ⇌ 24 CMP + 24 H+ + Isoheptadecanoyllipoteichoic acid (n=24), linked, unsubstituted  (cytosol)

23. Isoheptadecanoyl-lipoteichoic acid synthesis n=24 linked glucose substituted
   Isoheptadecanoyllipoteichoic acid (n=24), linked, unsubstituted + 24 UDPglucose ⇌ 24 H+ + Isoheptadecanoyllipoteichoic acid (n=24), linked, glucose substituted + 24 UDP  (cytosol)

24. Isoheptadecanoyl-lipoteichoic acid synthesis n=24 unlinked D-alanine substituted
   24 D-alanine + 24 ATP + Isoheptadecanoyllipoteichoic acid (n=24), linked, unsubstituted → 24 AMP + 24 H2O + Isoheptadecanoyllipoteichoic acid (n=24), linked, D-alanine substituted + 24 Diphosphate  (cytosol)
   Genes: CN18_RS13225

25. isoheptadecanoyl-lipoteichoic acid synthesis (n=24), linked, N-acetylglucosamine substituted, EC 2.7.8.-
   Isoheptadecanoyllipoteichoic acid (n=24), linked, unsubstituted + 24 UDP-N-acetyl-alpha-D-glucosamine(2-) ⇌ 24 H+ + Isoheptadecanoyllipoteichoic acid (n=24), linked, N-acetyl-D-glucosamine + 24 UDP  (cytosol)

26. phosphoglucosamine mutase, EC 5.4.2.10
   D-Glucosamine 1-phosphate ⇌ D-Glucosamine 6-phosphate  (cytosol)
   Genes: 760841.3.1470_3.peg

27. Stearoyl-glycerol-3-phosphate O-acyltransferase
   Glycerol 3-phosphate + Stearoyl-CoA (n-C18:0CoA) → 1-octadecanoyl-sn-glycerol 3-phosphate + CoA  (cytosol)
   Genes: CN18_RS08005 and CN18_RS03220

28. Stearoyl-UDP-glucosyltransferase monoglucosyl
   1,2-Diacyl-sn-glycerol (dioctadecanoyl, n-C18:0) + UDPglucose → H+ + Monoglucosyl-1,2 distearoylglycerol + UDP  (cytosol)

29. Stearoyl-UDP-glucosyltransferase diglucosyl
   Monoglucosyl-1,2 distearoylglycerol + UDPglucose → Diglucosyl-1,2 distearoylglycerol + H+ + UDP  (cytosol)

30. stearoyl-lipoteichoic acid synthesis (n=24), linked, unsubstituted, EC 2.7.8.12
   24 CDPglycerol + Diglucosyl-1,2 distearoylglycerol ⇌ 24 CMP + 24 H+ + Stearoyllipoteichoic acid (n=24), linked, unsubstituted  (cytosol)

31. Stearoyl-lipoteichoic acsd synthesis n=24 linked glucose substituted
   Stearoyllipoteichoic acid (n=24), linked, unsubstituted + 24 UDPglucose ⇌ 24 H+ + Stearoyllipoteichoic acid (n=24), linked, glucose substituted + 24 UDP  (cytosol)

32. Stearoyl-lipoteichoic acid synthesis n=24 unlinked D-alanine substituted
   24 D-alanine + 24 ATP + Stearoyllipoteichoic acid (n=24), linked, unsubstituted → 24 AMP + 24 H2O + 24 Diphosphate + Stearoyllipoteichoic acid (n=24), linked, D-alanine substituted  (cytosol)
   Genes: CN18_RS13225

33. stearoyl-lipoteichoic acid synthesis (n=24), linked, N-acetylglucosamine substituted, EC 2.7.8.-
   Stearoyllipoteichoic acid (n=24), linked, unsubstituted + 24 UDP-N-acetyl-alpha-D-glucosamine(2-) ⇌ 24 H+ + Stearoyllipoteichoic acid (n=24), linked, N-acetyl-D-glucosamine + 24 UDP  (cytosol)

34. Tetradecanoyl-CoA(myristoyl)-glycerol-3-phosphate O-acyltransferase
   Glycerol 3-phosphate + Tetradecanoyl-CoA (n-C14:0CoA) ⇌ 1-tetradecanoyl-sn-glycerol 3-phosphate + CoA  (cytosol)
   Genes: CN18_RS08005 and CN18_RS03220

35. anteisoheptadecanoyl-lipoteichoic acid synthesis (n=24), linked, unsubstituted, EC 2.7.8.12
   24 CDPglycerol + Diglucosyl-1,2 dianteisoheptadecanoylglycerol ⇌ Anteisoheptadecanoyllipoteichoic acid (n=24), linked, unsubstituted + 24 CMP + 24 H+  (cytosol)

36. Anteisoheptadecanoyl-lipoteichoic acid synthesis n=24 linked glucose substituted
   Anteisoheptadecanoyllipoteichoic acid (n=24), linked, unsubstituted + 24 UDPglucose ⇌ Anteisoheptadecanoyllipoteichoic acid (n=24), linked, glucose substituted + 24 H+ + 24 UDP  (cytosol)

37. Anteisoheptadecanoyl-lipoteichoic acid synthesis n=24 unlinked D-alanine substituted
   Anteisoheptadecanoyllipoteichoic acid (n=24), linked, unsubstituted + 24 D-alanine + 24 ATP → Anteisoheptadecanoyllipoteichoic acid (n=24), linked, D-alanine substituted + 24 AMP + 24 H2O + 24 Diphosphate  (cytosol)
   Genes: CN18_RS13225

38. anteisoheptadecanoyl-lipoteichoic acid synthesis (n=24), linked, N-acetylglucosamine substituted, EC 2.7.8.-
   Anteisoheptadecanoyllipoteichoic acid (n=24), linked, unsubstituted + 24 UDP-N-acetyl-alpha-D-glucosamine(2-) ⇌ Anteisoheptadecanoyllipoteichoic acid (n=24), linked, N-acetyl-D-glucosamine + 24 H+ + 24 UDP  (cytosol)

39. Myristoyl-lipoteichoic acid synthesis n=24 unlinked D-alanine substituted
   24 D-alanine + 24 ATP + Myristoyllipoteichoic acid (n=24), linked, unsubstituted → 24 AMP + 24 H2O + Myristoyllipoteichoic acid (n=24), linked, D-alanine substituted + 24 Diphosphate  (cytosol)
   Genes: CN18_RS13225

40. Palmitoyl-lipoteichoic acid synthesis n=24 unlinked D-alanine substituted
   24 D-alanine + 24 ATP + Palmitoyllipoteichoic acid (n=24), linked, unsubstituted → 24 AMP + 24 H2O + Palmitoyllipoteichoic acid (n=24), linked, D-alanine substituted + 24 Diphosphate  (cytosol)
   Genes: CN18_RS13225

41. Anteisopentadecanoyl-lipoteichoic acid synthesis n=24 unlinked D-alanine substituted
   Anteisopentadecanoyllipoteichoic acid (n=24), linked, unsubstituted + 24 D-alanine + 24 ATP → Anteisopentadecanoyllipoteichoic acid (n=24), linked, D-alanine substituted + 24 AMP + 24 H2O + 24 Diphosphate  (cytosol)
   Genes: CN18_RS13225

42. Isotetradecanoyl-lipoteichoic acid synthesis n=24 unlinked D-alanine substituted
   24 D-alanine + 24 ATP + Isotetradecanoyllipoteichoic acid (n=24), linked, unsubstituted → 24 AMP + 24 H2O + Isotetradecanoyllipoteichoic acid (n=24), linked, D-alanine substituted + 24 Diphosphate  (cytosol)
   Genes: CN18_RS13225

43. Isopentadecanoyl-lipoteichoic acid synthesis n=24 unlinked D-alanine substituted
   24 D-alanine + 24 ATP + Isopentadecanoyllipoteichoic acid (n=24), linked, unsubstituted → 24 AMP + 24 H2O + Isopentadecanoyllipoteichoic acid (n=24), linked, D-alanine substituted + 24 Diphosphate  (cytosol)
   Genes: CN18_RS13225

44. Isohexadecanoyl-lipoteichoic acid synthesis n=24 unlinked D-alanine substituted
   24 D-alanine + 24 ATP + Isohexadecanoyllipoteichoic acid (n=24), linked, unsubstituted → 24 AMP + 24 H2O + Isohexadecanoyllipoteichoic acid (n=24), linked, D-alanine substituted + 24 Diphosphate  (cytosol)
   Genes: CN18_RS13225

45. UDP-N-acetylenolpyruvoylglucosamine reductase, EC 1.1.1.158
   H+ + NADPH + UDP-N-acetyl-3-O-(1-carboxyvinyl)-D-glucosamine → NADP+ + UDP-N-acetylmuramate  (cytosol)
   Genes: CN18_RS06180

46. UDP-N-acetylmuramoyl-L-alanine synthetase, EC 6.3.2.8
   L-alanine + ATP + UDP-N-acetylmuramate → ADP + H+ + phosphate + UDP-N-acetylmuramoyl-L-alanine  (cytosol)
   Genes: CN18_RS09925

47. UDP-N-acetylmuramoyl-L-alanyl-D-glutamate synthetase, EC 6.3.2.9
   ATP + D-Glutamate + UDP-N-acetylmuramoyl-L-alanine → ADP + H+ + phosphate + UDP-N-acetylmuramoyl-L-alanyl-D-glutamate  (cytosol)
   Genes: CN18_RS07305

48. UDP-N-acetylmuramoyl-L-alanyl-D-glutamyl-meso-2,6-diaminopimelate synthetase, EC 6.3.2.13
   meso-2,6-Diaminoheptanedioate + ATP + UDP-N-acetylmuramoyl-L-alanyl-D-glutamate → ADP + H+ + phosphate + UDP-N-acetylmuramoyl-L-alanyl-D-gamma-glutamyl-meso-2,6-diaminopimelate  (cytosol)

49. UDP-N-acetylmuramoyl-L-alanyl-D-glutamyl-meso-2,6-diaminopimeloyl-D-alanyl-D-alanine synthetase, EC 6.3.2.15
   D-Alanyl-D-alanine + ATP + UDP-N-acetylmuramoyl-L-alanyl-D-gamma-glutamyl-meso-2,6-diaminopimelate → ADP + H+ + phosphate + UDP-N-acetylmuramoyl-L-alanyl-D-glutamyl-meso-2,6-diaminopimeloyl-D-alanyl-D-alanine  (cytosol)

50. Undecaprenyl diphosphate synthase, EC 2.5.1.31
   Farnesyl diphosphate + 8 Isopentenyl diphosphate → 8 Diphosphate + Undecaprenyl diphosphate  (cytosol)
   Genes: CN18_RS04315

51. URFGTT, EC 2.1.1.-
   2-Octaprenyl-6-methoxy-1,4-benzoquinone + S-Adenosyl-L-methionine → 2-Octaprenyl-3-methyl-6-methoxy-1,4-benzoquinone + S-Adenosyl-L-homocysteine + H+  (cytosol)

Subsystem: Cell wall biosynthesis